Glutamate metabolism in Clostridioides difficile ATCC 43255
Subsystem of AGORA2 Clostridioides difficile ATCC 43255, a genome-scale metabolic model of Clostridioides difficile ATCC 43255, version 2.01. It holds 11 reactions and 14 genes.

1. D-Glutamate hydro-lyase (cyclizing) (GLUHL)
   D-Glutamate <=> 5-Oxo-D-proline + Water  (cytosol)
   Genes: UAB_RS0210450

2. glutamate racemase (GLUR), EC 5.1.1.3
   D-Glutamate <=> L-glutamate  (cytosol)
   Genes: 499175.4.3181.peg
   MetaNetX MNXR31606

3. L-Alanine Transaminase (ALATA_L), EC 2.6.1.2
   2-Oxoglutarate + L-alanine <=> L-glutamate + Pyruvate  (cytosol)
   Genes: 499175.4.932.peg
   Rhea 19456; KEGG R00258; MetaNetX MNXR95698

4. ATP:L-glutamate 1-phosphotransferase (G1PT)
   ATP + L-glutamate + proton <=> ADP + L-Glutamyl 1-phosphate  (cytosol)
   Genes: KNZ77_RS15745 [WP_003429565.1] or UAB_RS0217180

5. Glutamine Synthetase (GLNS), EC 6.3.1.2
   ATP + L-glutamate + Ammonium => ADP + L-glutamine + proton + hydrogenphosphate  (cytosol)
   Genes: 499175.4.937_20.peg
   Rhea 16172; KEGG R00253; MetaNetX MNXR100024

6. glutaminase (GLUN), EC 1.4.1.13, 1.4.7.1, 3.5.1.2, 3.5.1.38, 4.3.3.6, 6.3.4.2, 6.3.5.2, 6.3.5.4, 6.3.5.5
   L-glutamine + Water => L-glutamate + Ammonium  (cytosol)
   Genes: 499175.4.190.peg
   Rhea 15892; KEGG R00256; MetaNetX MNXR100030

7. Glutamate Decarboxylase (GLUDC), EC 4.1.1.15
   L-glutamate + proton => 4-Aminobutanoate + Carbon dioxide  (cytosol)
   Genes: WP_009898754.1 or WP_009895922.1 or UAB_RS0205560
   Rhea 17788; KEGG R00261; MetaNetX MNXR95942

8. 4-aminobutyrate transaminase (ABTA), EC 2.6.1.19
   4-Aminobutanoate + 2-Oxoglutarate => L-glutamate + Succinic semialdehyde  (cytosol)

9. L-Glutamate:NADP+ oxidoreductase (transaminating) (GLUOX), EC 1.4.1.13
   2 L-glutamate + Nicotinamide adenine dinucleotide phosphate <=> 2-Oxoglutarate + L-glutamine + proton + Nicotinamide adenine dinucleotide phosphate - reduced  (cytosol)
   Genes: unknown gene and (UAB_RS0208625 or UAB_RS0205275)
   MetaNetX MNXR31609

10. glutamate synthase (NADH2) (GLUSx), EC 1.4.1.13
   2-Oxoglutarate + L-glutamine + proton + Nicotinamide adenine dinucleotide - reduced => 2 L-glutamate + Nicotinamide adenine dinucleotide  (cytosol)
   Genes: 499175.4.1137_1.peg or 499175.4.468_1.peg
   MetaNetX MNXR31608

11. 1-pyrroline-5-carboxylate dehydrogenase (P5CD), EC 1.5.1.12
   1-Pyrroline-5-carboxylate + 2 Water + Nicotinamide adenine dinucleotide => L-glutamate + proton + Nicotinamide adenine dinucleotide - reduced  (cytosol)
   MetaNetX MNXR69619